Path2Models BMID000000141637: Pentose phosphate pathway
Organism: Escherichia coli 'BL21-Gold(DE3)pLysS AG'
28 reactions and 30 genes.
The model assigns no subsystems; reactions are grouped by the KEGG pathway of their KEGG reaction, so a group may be only a fragment of its pathway. Arrows are two-way because the pipeline did not curate directions.

- D-fructofuranose 1,6-bisphosphate(4-) ⇌ D-glyceraldehyde 3-phosphate + glycerone phosphate in the intracellular. D-fructose-1,6-bisphosphate D-glyceraldehyde-3-phosphate-lyase (glycerone-phosphate-forming) (EC 4.1.2.13), encoded by ECBD_0813 or ECBD_1560. KEGG R01068, R01070.
- pyruvate + D-glyceraldehyde 3-phosphate ⇌ 2-dehydro-3-deoxy-6-phosphonato-D-gluconate(3-) in the intracellular. 2-dehydro-3-deoxy-D-gluconate-6-phosphate D-glyceraldehyde-3-phosphate-lyase (EC 4.1.2.-, 4.1.2.14), encoded by ECBD_1789. KEGG R05605.
- H(+) + 2-dehydro-3-deoxy-6-phosphonato-D-gluconate(3-) + ADP ⇌ ATP + 2-dehydro-3-deoxy-D-gluconate in the intracellular. ATP:2-dehydro-3-deoxy-D-gluconate 6-phosphotransferase (EC 2.7.1.45), encoded by ECBD_0213. KEGG R01541.
- H2O + 2-dehydro-3-deoxy-6-phosphonato-D-gluconate(3-) ⇌ 6-phosphonatooxy-D-gluconate in the intracellular. 6-Phospho-D-gluconate hydro-lyase(2-dehydro-3-deoxy-6-phospho-D-gluconate-forming) (EC 4.2.1.12), encoded by ECBD_1788. KEGG R02036.
- CO(2) + D-ribulose 5-phosphate(2-) + NADPH ⇌ 6-phosphonatooxy-D-gluconate + NADP(+) in the intracellular. 6-phospho-D-gluconate:NADP+ 2-oxidoreductase (decarboxylating) (EC 1.1.1.-, 1.1.1.44), encoded by ECBD_1630. KEGG R01528.
- H(+) + 6-phosphonatooxy-D-gluconate + ADP ⇌ ATP + D-gluconate in the intracellular. ATP:D-Gluconate 6-phosphotransferase (EC 2.7.1.12), encoded by ECBD_0306 or ECBD_3768. KEGG R01737.
- H(+) + 2-dehydro-D-gluconate + NADPH ⇌ D-gluconate + NADP(+) in the intracellular. D-gluconate:NADP+ 2-oxidoreductase (EC 1.1.1.215), encoded by ECBD_0184. KEGG R01739.
- H(+) + D-gluconate + FAD ⇌ H(+) + FADH2 + 2-dehydro-D-gluconate in the intracellular. D-Gluconate:(acceptor) 2-oxidoreductase (EC 1.1.99.3), encoded by ECBD_0184. KEGG R01741.
- H(+) + 6-O-phosphono-D-glucono-1,5-lactone + NADPH ⇌ NADP(+) + beta-D-glucose 6-phosphate(2-) in the intracellular. D-glucose-6-phosphate:NADP+ 1-oxidoreductase (EC 1.1.1.49), encoded by ECBD_1787. KEGG R00835, R02736.
- alpha-D-glucose 6-phosphate(2-) ⇌ beta-D-glucose 6-phosphate(2-) in the intracellular. alpha-D-Glucose 6-phosphate ketol-isomerase (EC 5.1.3.15, 5.3.1.9), encoded by ECBD_4012 or ECBD_1864. KEGG R02739.
- D-glyceraldehyde 3-phosphate + acetaldehyde ⇌ 2-deoxy-D-ribofuranose 5-phosphate(2-) in the intracellular. 2-deoxy-D-ribose-5-phosphate acetaldehyde-lyase (D-glyceraldehyde-3-phosphate-forming) (EC 4.1.2.4), encoded by ECBD_3639. KEGG R01066.
- H(+) + 2-deoxy-D-ribofuranose 5-phosphate(2-) + ADP ⇌ ATP + Deoxyribose in the intracellular. R02750 (EC 2.7.1.15), encoded by ECBD_4278. KEGG R02750.
- 2-deoxy-alpha-D-ribose 1-phosphate(2-) ⇌ 2-deoxy-D-ribofuranose 5-phosphate(2-) in the intracellular. 2-deoxy-D-ribose 1-phosphate 1,5-phosphomutase (EC 5.4.2.7), encoded by ECBD_3637. KEGG R02749.
- sedoheptulose 7-phosphate(2-) + D-glyceraldehyde 3-phosphate ⇌ D-xylulose 5-phosphate(2-) + D-ribose 5-phosphate in the intracellular. Sedoheptulose-7-phosphate:D-glyceraldehyde-3-phosphate glycolaldehyde transferase (EC 2.2.1.1), encoded by ECBD_0803 or ECBD_1225. KEGG R01641.
- H(+) + AMP + 5-phosphoribosyl diphosphate ⇌ ATP + D-ribose 5-phosphate in the intracellular. ATP:D-ribose-5-phosphate diphosphotransferase (EC 2.7.6.1), encoded by ECBD_2414. KEGG R01049.
- alpha-D-ribose 1-phosphate(2-) ⇌ D-ribose 5-phosphate in the intracellular. D-Ribose 1,5-phosphomutase (EC 5.4.2.2, 5.4.2.7), encoded by ECBD_3637 or ECBD_2973. KEGG R01057.
- H(+) + ADP + D-ribose 5-phosphate ⇌ ATP + beta-D-ribose in the intracellular. ATP:D-ribose 5-phosphotransferase (EC 2.7.1.15), encoded by ECBD_4278. KEGG R01051.
- D-ribulose 5-phosphate(2-) ⇌ D-ribose 5-phosphate in the intracellular. D-ribose-5-phosphate aldose-ketose-isomerase (EC 5.3.1.20, 5.3.1.6), encoded by ECBD_0824 or ECBD_3940. KEGG R01056.
- D-xylulose 5-phosphate(2-) ⇌ D-ribulose 5-phosphate(2-) in the intracellular. D-Ribulose-5-phosphate 3-epimerase (EC 5.1.3.1), encoded by ECBD_0361. KEGG R01529.
- D-xylulose 5-phosphate(2-) + D-erythrose 4-phosphate(2-) ⇌ D-glyceraldehyde 3-phosphate + beta-D-fructofuranose 6-phosphate(2-) in the intracellular. D-Fructose 6-phosphate:D-glyceraldehyde-3-phosphate glycolaldehyde transferase (EC 2.2.1.1), encoded by ECBD_0803 or ECBD_1225. KEGG R01067, R01830.
- D-erythrose 4-phosphate(2-) + beta-D-fructofuranose 6-phosphate(2-) ⇌ sedoheptulose 7-phosphate(2-) + D-glyceraldehyde 3-phosphate in the intracellular. sedoheptulose-7-phosphate:D-glyceraldehyde-3-phosphate glyceronetransferase (EC 2.2.1.2), encoded by ECBD_1226 or ECBD_3610. KEGG R01827, R08575.
- H(+) + D-fructofuranose 1,6-bisphosphate(4-) + ADP ⇌ ATP + beta-D-fructofuranose 6-phosphate(2-) in the intracellular. ATP:D-fructose-6-phosphate 1-phosphotransferase (EC 2.7.1.11), encoded by ECBD_1922 or ECBD_4108 or ECBD_3802 or ECBD_4099. KEGG R00756, R04779.
- H2O + D-fructofuranose 1,6-bisphosphate(4-) ⇌ beta-D-fructofuranose 6-phosphate(2-) + phosphate in the intracellular. D-Fructose-1,6-bisphosphate 1-phosphohydrolase (EC 3.1.3.11), encoded by ECBD_3802 or ECBD_4099 or ECBD_1922 or ECBD_4108. KEGG R00762, R04780.
- beta-D-fructofuranose 6-phosphate(2-) ⇌ alpha-D-glucose 6-phosphate(2-) in the intracellular. alpha-D-Glucose 6-phosphate ketol-isomerase (EC 5.3.1.9), encoded by ECBD_4012. KEGG R02740.
- H(+) + AMP + D-fructofuranose 1,6-bisphosphate(4-) ⇌ ADP + beta-D-fructofuranose 6-phosphate(2-) in the intracellular. ADP:D-fructose-6-phosphate 1-phosphotransferase (EC 2.7.1.146), encoded by ECBD_1922 or ECBD_3802 or ECBD_4099 or ECBD_4108. KEGG R05805, R09084.
- 5-phosphoribosyl diphosphate + ADP ⇌ ATP + alpha-D-ribose 1,5-bisphosphate in the intracellular. ATP:ribose-1,5-bisphosphate phosphotransferase (EC 2.7.4.23), encoded by ECBD_3936. KEGG R06836.
- D-glucono-1,5-lactone + Ubiquinol ⇌ D-glucopyranose + Ubiquinone in the intracellular. D-glucose:ubiquinone oxidoreductase (EC 1.1.5.2), encoded by ECBD_3495. KEGG R06620.
- AH2 + D-glucono-1,5-lactone ⇌ D-glucopyranose + an oxidized electron acceptor in the intracellular. D-glucose:acceptor 1-oxidoreductase (EC 1.1.99.10, 1.1.99.35), encoded by ECBD_3495. KEGG R00305.